Cardiolipin Biosynthesis CL(16:1(9Z)/18:0/14:0/18:1(9Z)) (SMP0640692)

Organism: Rattus norvegicus
Category: Metabolite Pathway / Metabolic
Propagated by homology from SMP0209845

Description
Cardiolipin (CL) is an important component of the inner mitochondrial membrane where it constitutes about 20% of the total lipid composition. It is essential for the optimal function of numerous enzymes that are involved in mitochondrial energy metabolism (Wikipedia). Cardiolipin biosynthesis occurs mainly in the mitochondria, but there also exists an alternative synthesis route for CDP-diacylglycerol that takes place in the endoplasmic reticulum. This second route may supplement this pathway. All membrane-localized enzymes are coloured dark green in the image. First, dihydroxyacetone phosphate (or glycerone phosphate) from glycolysis is used by the cytosolic enzyme glycerol-3-phosphate dehydrogenase [NAD(+)] to synthesize sn-glycerol 3-phosphate. Second, the mitochondrial outer membrane enzyme glycerol-3-phosphate acyltransferase esterifies an acyl-group to the sn-1 position of sn-glycerol 3-phosphate to form 1-acyl-sn-glycerol 3-phosphate (lysophosphatidic acid or LPA). Third, the enzyme 1-acyl-sn-glycerol-3-phosphate acyltransferase converts LPA into phosphatidic acid (PA or 1,2-diacyl-sn-glycerol 3-phosphate) by esterifying an acyl-group to the sn-2 position of the glycerol backbone. PA is then transferred to the inner mitochondrial membrane to continue cardiolipin synthesis. Fourth, magnesium-dependent phosphatidate cytidylyltransferase catalyzes the conversion of PA into CDP-diacylglycerol. Fifth, CDP-diacylglycerol--glycerol-3-phosphate 3-phosphatidyltransferase synthesizes phosphatidylglycerophosphate (PGP). Sixth, phosphatidylglycerophosphatase and protein-tyrosine phosphatase dephosphorylates PGP to form phosphatidylglycerol (PG). Last, cardiolipin synthase catalyzes the synthesis of cardiolipin by transferring a phosphatidyl group from a second CDP-diacylglycerol to PG. It requires a divalent metal cation cofactor.

References
PMID 15057822, PMID 22673903, PMID 15489334, PMID 15632090